faecalibacterium_taiwanense (brovolia/bacmodel): reductive TCA cycle I
Organism: Faecalibacterium taiwanense
24 reactions and 2 genes.

1. (S)-malate:NAD+ oxidoreductase (rxn00248_c0), EC 1.1.1.37
   NAD + L-Malate <=> H+ + NADH + Oxaloacetate  (cytosol)

2. citrate hydroxymutase (rxn00973_c0), EC 4.2.1.3
   Citrate <=> Isocitrate  (cytosol)
   Genes: scaffold2_size492260_434

3. Isocitrate:NADP+ oxidoreductase (decarboxylating) (rxn00198_c0), EC 1.1.1.42
   NADP + Isocitrate => CO2 + NADPH + 2-Oxoglutarate  (cytosol)
   Genes: scaffold4_size319973_2

4. Isocitrate:NADP+ oxidoreductase (decarboxylating) (rxn01387_c0), EC 1.1.1.42
   NADP + Isocitrate <=> H+ + NADPH + Oxalosuccinate  (cytosol)
   Genes: scaffold4_size319973_2

5. oxalosuccinate carboxy-lyase (2-oxoglutarate-forming) (rxn00199_c0), EC 1.1.1.42
   H+ + Oxalosuccinate => CO2 + 2-Oxoglutarate  (cytosol)
   Genes: scaffold4_size319973_2

6. Isocitrate:NADP+ oxidoreductase (rxn15278_c0), EC 1.1.1.42
   NADP + D-threo-Isocitric acid <=> H+ + NADPH + Oxalosuccinate  (cytosol)
   Genes: scaffold4_size319973_2

7. Isocitrate:NADP+ oxidoreductase (rxn15279_c0), EC 1.1.1.42
   NADP + D-erythro-Isocitric acid <=> H+ + NADPH + Oxalosuccinate  (cytosol)
   Genes: scaffold4_size319973_2

8. isocitrate hydro-lyase (cis-aconitate-forming) (rxn01388_c0), EC 4.2.1.3
   Isocitrate <=> H2O + cis-Aconitate  (cytosol)
   Genes: scaffold2_size492260_434

9. citrate hydro-lyase (cis-aconitate-forming) (rxn00974_c0), EC 4.2.1.3
   Citrate <=> H2O + cis-Aconitate  (cytosol)
   Genes: scaffold2_size492260_434

10. isocitrate hydro-lyase (cis-aconitate-forming) (rxn15280_c0), EC 4.2.1.3
   D-threo-Isocitric acid <=> H2O + cis-Aconitate  (cytosol)
   Genes: scaffold2_size492260_434

11. isocitrate hydro-lyase (cis-aconitate-forming) (rxn15281_c0), EC 4.2.1.3
   D-erythro-Isocitric acid <=> H2O + cis-Aconitate  (cytosol)
   Genes: scaffold2_size492260_434

12. 3-(3,5-Diiodo-4-hydroxyphenyl)lactate:NAD+ oxidoreductase (rxn02459_c0), EC 1.1.1.37
   NAD + 3-(3,5-Diiodo-4-hydroxyphenyl)lactate <=> H+ + NADH + 3,5-Diiodo-4-hydroxyphenylpyruvate  (cytosol)

13. pyruvate ferredoxin oxidoreductase (rxn05938_c0), EC 1.2.7.1
   H+ + CO2 + Acetyl-CoA + 2 Reducedferredoxin <=> Pyruvate + CoA + 2 Oxidizedferredoxin  (cytosol)

14. citrate hydroxymutase (rxn15171_c0), EC 4.2.1.3
   Citrate <=> D-threo-Isocitric acid  (cytosol)
   Genes: scaffold2_size492260_434

15. Isocitrate:NADP+ oxidoreductase (decarboxylating) (rxn15022_c0), EC 1.1.1.42
   NADP + D-threo-Isocitric acid => CO2 + NADPH + 2-Oxoglutarate  (cytosol)
   Genes: scaffold4_size319973_2

16. citrate hydroxymutase (rxn15172_c0), EC 4.2.1.3
   Citrate <=> D-erythro-Isocitric acid  (cytosol)
   Genes: scaffold2_size492260_434

17. Isocitrate:NADP+ oxidoreductase (decarboxylating) (rxn15023_c0), EC 1.1.1.42
   NADP + D-erythro-Isocitric acid => CO2 + NADPH + 2-Oxoglutarate  (cytosol)
   Genes: scaffold4_size319973_2

18. fumarate reductase (rxn08527_c0), EC 1.3.5.1
   Fumarate + Menaquinol 8 => Succinate + Menaquinone 8  (cytosol)

19. fumarate reductase complex (i.e. FRD, involved in anaerobic respiration, repressed in aerobic respiration) (rxn09272_c0), EC 1.3.5.1
   Succinate + Ubiquinone-8 => Fumarate + Ubiquinol-8  (cytosol)

20. fumarate reductase (rxn08528_c0), EC 1.3.5.1
   Fumarate + 2-Demethylmenaquinol 8 => Succinate + 2-Demethylmenaquinone 8  (cytosol)

21. Succinic dehydrogenase (rxn09417_c0), EC 1.3.5.1
   Succinate + Ubiquinone-6 => Fumarate + Ubiquinol-6  (cytosol)

22. fumarate reductase (rxn10619_c0), EC 1.3.5.1
   Fumarate + Menaquinol6 => Succinate + Menaquinone6  (cytosol)

23. succinate dehydrogenase (menaquinol 7:0 proton) (rxn13706_c0), EC 1.3.5.1
   Fumarate [cytosol] + mql7 [extracellular space] <=> Succinate [cytosol] + Menaquinone 7 [extracellular space]

24. succinate dehydrogenase (methylmenaquinol 7: 0proton) (rxn13707_c0), EC 1.3.5.1
   Fumarate [cytosol] + methymenaquinol 7 [extracellular space] => Succinate [cytosol] + methylmenaquinone 7 [extracellular space]

Genes: scaffold4_size319973_2, scaffold2_size492260_434